Biosynthesis of amino acids - Streptomyces sediminicola SCSIO 75703
KEGG pathway ssel01230
Organism: Streptomyces sediminicola SCSIO 75703
Derived from the reference map by orthology, which does not show that the pathway is active here.
Only part of this genome's gene assignments is listed here.
Class: Pathway map

## Lysine biosynthesis, succinyl-DAP pathway, aspartate => lysine (module M00016, complete in this genome)
(1) L-Aspartate => 4-Phospho-L-aspartate. Reaction R00480.
(2) 4-Phospho-L-aspartate => L-Aspartate 4-semialdehyde. L-Aspartate 4-semialdehyde + Orthophosphate + NADP+ <=> 4-Phospho-L-aspartate + NADPH + H+ (R02291, EC 1.2.1.11). Catalysed by aspartate-semialdehyde dehydrogenase: VM636_14100, VM636_20340.
(3) L-Aspartate 4-semialdehyde => (2S,4S)-4-Hydroxy-2,3,4,5-tetrahydrodipicolinate. Reaction R10147.
(4) (2S,4S)-4-Hydroxy-2,3,4,5-tetrahydrodipicolinate => 2,3,4,5-Tetrahydrodipicolinate. 2,3,4,5-Tetrahydrodipicolinate + NAD+ + H2O <=> (2S,4S)-4-Hydroxy-2,3,4,5-tetrahydrodipicolinate + NADH + H+ (R04198, EC 1.17.1.8). Catalysed by 4-hydroxy-tetrahydrodipicolinate reductase: dapB (VM636_08015). Alternatively: 2,3,4,5-Tetrahydrodipicolinate + NADP+ + H2O <=> (2S,4S)-4-Hydroxy-2,3,4,5-tetrahydrodipicolinate + NADPH + H+ (R04199, EC 1.17.1.8). Catalysed by 4-hydroxy-tetrahydrodipicolinate reductase: dapB.
(5) 2,3,4,5-Tetrahydrodipicolinate => N-Succinyl-2-L-amino-6-oxoheptanedioate. Succinyl-CoA + 2,3,4,5-Tetrahydrodipicolinate + H2O <=> CoA + N-Succinyl-2-L-amino-6-oxoheptanedioate (R04365, EC 2.3.1.117). Catalysed by 2,3,4,5-tetrahydropyridine-2,6-dicarboxylate N-succinyltransferase: dapD (VM636_23290).
(6) N-Succinyl-2-L-amino-6-oxoheptanedioate => N-Succinyl-LL-2,6-diaminoheptanedioate. Reaction R04475.
(7) N-Succinyl-LL-2,6-diaminoheptanedioate => LL-2,6-Diaminoheptanedioate. Reaction R02734.
(8) LL-2,6-Diaminoheptanedioate <=> meso-2,6-Diaminoheptanedioate (R02735, EC 5.1.1.7). Catalysed by diaminopimelate epimerase: dapF (VM636_07740).
(9) meso-2,6-Diaminoheptanedioate => L-Lysine. Reaction R00451.

## Cysteine biosynthesis, homocysteine + serine => cysteine (module M00338, complete in this genome)
(1) L-Serine + L-Homocysteine => L-Cystathionine. L-Serine + L-Homocysteine <=> L-Cystathionine + H2O (R01290, EC 4.2.1.22). Catalysed by cystathionine beta-synthase: VM636_18455.
(2) L-Cystathionine => L-Cysteine. L-Cystathionine + H2O <=> L-Cysteine + Ammonia + 2-Oxobutanoate (R01001, EC 4.4.1.1). Catalysed by cystathionine gamma-lyase: VM636_15475.

## Serine biosynthesis, glycerate-3P => serine (module M00020, partly present)
(1) 3-Phospho-D-glycerate <=> 3-Phosphonooxypyruvate. Reaction R01513.
(2) 3-Phosphonooxypyruvate <=> O-Phospho-L-serine. O-Phospho-L-serine + 2-Oxoglutarate <=> 3-Phosphonooxypyruvate + L-Glutamate (R04173, EC 2.6.1.52). Catalysed by phosphoserine aminotransferase: serC (VM636_17195).
(3) O-Phospho-L-serine => L-Serine. O-Phospho-L-serine + H2O <=> L-Serine + Orthophosphate (R00582, EC 3.1.3.3). Catalysed by phosphoserine phosphatase: serB (VM636_23720).

## Arginine biosynthesis, ornithine => arginine (module M00844, partly present)
(1) Carbamoyl phosphate + L-Ornithine => L-Citrulline. Carbamoyl phosphate + L-Ornithine <=> Orthophosphate + L-Citrulline (R01398, EC 2.1.3.3). Catalysed by ornithine carbamoyltransferase: argF (VM636_05960).
(2) L-Citrulline + L-Aspartate => N-(L-Arginino)succinate. Reaction R01954.
(3) N-(L-Arginino)succinate => L-Arginine + Fumarate. N-(L-Arginino)succinate <=> Fumarate + L-Arginine (R01086, EC 4.3.2.1). Catalysed by argininosuccinate lyase: argH (VM636_24745).

## Further reactions
- Pyruvate => (S)-2-Acetolactate. (S)-2-Acetolactate + CO2 <=> 2 Pyruvate (R00226, EC 2.2.1.6). Catalysed by acetolactate synthase I/III small subunit: ilvN (VM636_08905).
- 2-Oxobutanoate => (S)-2-Aceto-2-hydroxybutanoate. Pyruvate + 2-Oxobutanoate <=> (S)-2-Aceto-2-hydroxybutanoate + CO2 (R08648, EC 2.2.1.6). Catalysed by acetolactate synthase I/III small subunit: ilvN.
- L-Homoserine => O-Phospho-L-homoserine. ATP + L-Homoserine <=> ADP + O-Phospho-L-homoserine (R01771, EC 2.7.1.39). Catalysed by homoserine kinase: thrB (VM636_09610).
- L-Homocysteine => L-Methionine. 5-Methyltetrahydropteroyltri-L-glutamate + L-Homocysteine <=> Tetrahydropteroyltri-L-glutamate + L-Methionine (R04405, EC 2.1.1.14). Catalysed by 5-methyltetrahydropteroyltriglutamate--homocysteine methyltransferase: metE (VM636_29195).
- N-Acetyl-L-glutamate => N-Acetyl-L-glutamate 5-phosphate. ATP + N-Acetyl-L-glutamate <=> ADP + N-Acetyl-L-glutamate 5-phosphate (R02649, EC 2.7.2.8). Catalysed by acetylglutamate kinase: argB (VM636_24705).
- N-Acetyl-L-glutamate 5-phosphate => N-Acetyl-L-glutamate 5-semialdehyde. N-Acetyl-L-glutamate 5-semialdehyde + Orthophosphate + NADP+ <=> N-Acetyl-L-glutamate 5-phosphate + NADPH + H+ (R03443, EC 1.2.1.38). Catalysed by N-acetyl-gamma-glutamyl-phosphate reductase: argC (VM636_24695).
- 3-Dehydroquinate => 3-Dehydroshikimate. 3-Dehydroquinate <=> 3-Dehydroshikimate + H2O (R03084, EC 4.2.1.10). Catalysed by 3-dehydroquinate dehydratase II: aroQ (VM636_23090).
- Glycerone phosphate <=> D-Glyceraldehyde 3-phosphate. D-Glyceraldehyde 3-phosphate <=> Glycerone phosphate (R01015, EC 5.3.1.1). Catalysed by triosephosphate isomerase (TIM): tpiA (VM636_23160).
- D-Glyceraldehyde 3-phosphate <=> 3-Phospho-D-glyceroyl phosphate. D-Glyceraldehyde 3-phosphate + Orthophosphate + NAD+ <=> 3-Phospho-D-glyceroyl phosphate + NADH + H+ (R01061, EC 1.2.1.12). Catalysed by glyceraldehyde 3-phosphate dehydrogenase (phosphorylating): gap (VM636_00345).
- Phosphoenolpyruvate => Pyruvate. ATP + Pyruvate <=> ADP + Phosphoenolpyruvate (R00200, EC 2.7.1.40). Catalysed by pyruvate kinase: pyk (VM636_09300), pyk (VM636_22855).
- L-Methionine => S-Adenosyl-L-methionine. Orthophosphate + Diphosphate + S-Adenosyl-L-methionine <=> ATP + L-Methionine + H2O (R00177, EC 2.5.1.6). Catalysed by S-adenosylmethionine synthetase: metK (VM636_25235).
- L-Glutamate => L-Glutamyl 5-phosphate. ATP + L-Glutamate <=> ADP + L-Glutamyl 5-phosphate (R00239, EC 2.7.2.11). Catalysed by glutamate 5-kinase: proB (VM636_20550).
- L-Histidinol phosphate => L-Histidinol. L-Histidinol phosphate + H2O <=> L-Histidinol + Orthophosphate (R03013, EC 3.1.3.15). Catalysed by histidinol-phosphatase: hisN (VM636_10110).
- 3-Methyl-2-oxobutanoic acid => alpha-Isopropylmalate. alpha-Isopropylmalate + CoA <=> Acetyl-CoA + 3-Methyl-2-oxobutanoic acid + H2O (R01213, EC 2.3.3.13). Catalysed by 2-isopropylmalate synthase: cimA (VM636_08855).
- L-Glutamine => L-Glutamate. 2 L-Glutamate + NADP+ <=> L-Glutamine + 2-Oxoglutarate + NADPH + H+ (R00114, EC 1.4.1.13). Catalysed by glutamate synthase (NADPH) large chain: gltB (VM636_22815).
- L-Histidinol => L-Histidine. L-Histidinol + 2 NAD+ + H2O <=> L-Histidine + 2 NADH + 2 H+ (R01158, EC 1.1.1.23). Catalysed by histidinol dehydrogenase: hisD (VM636_22705).

## Modules complete in this genome
- Histidine biosynthesis, PRPP => histidine (M00026)
- Cysteine biosynthesis, homocysteine + serine => cysteine (M00338)
- Lysine biosynthesis, succinyl-DAP pathway, aspartate => lysine (M00016)
- Isoleucine biosynthesis, threonine => 2-oxobutanoate => isoleucine (M00570)
